# Cardiolipin Biosynthesis CL(18:1(9Z)/20:1(11Z)/22:0/22:1(13Z)) (SMP0099527, PW100550)

Organism: Drosophila melanogaster
Category: Metabolic

## Description
Cardiolipin (CL) is an important component of the inner mitochondrial membrane where it constitutes about 20% of the total lipid composition. It is essential for the optimal function of numerous enzymes that are involved in mitochondrial energy metabolism (Wikipedia). Cardiolipin biosynthesis occurs mainly in the mitochondria, but there also exists an alternative synthesis route for CDP-diacylglycerol that takes place in the endoplasmic reticulum. This second route may supplement this pathway. All membrane-localized enzymes are coloured dark green in the image. First, dihydroxyacetone phosphate (or glycerone phosphate) from glycolysis is used by the cytosolic enzyme glycerol-3-phosphate dehydrogenase [NAD(+)] to synthesize sn-glycerol 3-phosphate. Second, the mitochondrial outer membrane enzyme glycerol-3-phosphate acyltransferase esterifies an acyl-group to the sn-1 position of sn-glycerol 3-phosphate to form 1-acyl-sn-glycerol 3-phosphate (lysophosphatidic acid or LPA). Third, the enzyme 1-acyl-sn-glycerol-3-phosphate acyltransferase converts LPA into phosphatidic acid (PA or 1,2-diacyl-sn-glycerol 3-phosphate) by esterifying an acyl-group to the sn-2 position of the glycerol backbone. PA is then transferred to the inner mitochondrial membrane to continue cardiolipin synthesis. Fourth, magnesium-dependent phosphatidate cytidylyltransferase catalyzes the conversion of PA into CDP-diacylglycerol. Fifth, CDP-diacylglycerol--glycerol-3-phosphate 3-phosphatidyltransferase synthesizes phosphatidylglycerophosphate (PGP). Sixth, phosphatidylglycerophosphatase and protein-tyrosine phosphatase dephosphorylates PGP to form phosphatidylglycerol (PG). Last, cardiolipin synthase catalyzes the synthesis of cardiolipin by transferring a phosphatidyl group from a second CDP-diacylglycerol to PG. It requires a divalent metal cation cofactor.

## Reactions
1. NADH + Dihydroxyacetone phosphate + Hydrogen Ion => NAD + Glycerol 3-phosphate; catalyst: Glycerol-3-phosphate dehydrogenase [NAD(+)], cytoplasmic (Gpdh)
2. Oleoyl-CoA + Glycerol 3-phosphate => Coenzyme A + LPA(18:1(9Z)/0:0); catalyst: BcDNA.GH07066 (mino)
3. LPA(18:1(9Z)/0:0) + Gondoyl-CoA => Coenzyme A + PA(18:1(9Z)/20:1(11Z)); catalyst: 1-acyl-sn-glycerol-3-phosphate acyltransferase (Agpat1)
4. Transport: PA(18:1(9Z)/20:1(11Z)) [Mitochondrial Outer Membrane] => PA(18:1(9Z)/20:1(11Z)) [Mitochondrial Inner Membrane]
5. Cytidine triphosphate + PA(18:1(9Z)/20:1(11Z)) => CDP-DG(18:1(9Z)/20:1(11Z)) + Pyrophosphate; catalyst: Phosphatidate cytidylyltransferase (CdsA-RA); EC 2.7.7.41
6. CDP-DG(18:1(9Z)/20:1(11Z)) + Glycerol 3-phosphate => PGP(18:1(9Z)/20:1(11Z)) + Cytidine monophosphate; catalyst: CDP-diacylglycerol--glycerol-3-phosphate 3-phosphatidyltransferase (PL D); EC 2.7.8.5
7. PGP(18:1(9Z)/20:1(11Z)) + Water => PG(18:1(9Z)/20:1(11Z)) + Phosphate; catalyst: Phosphatidylglycerophosphatase and protein-tyrosine phosphatase 1 (PTPMT1)
8. PG(18:1(9Z)/20:1(11Z)) + CDP-DG(22:0/22:1(13Z)) => Cytidine monophosphate + CL(18:1(9Z)/20:1(11Z)/22:0/22:1(13Z)); catalyst: Probable cardiolipin synthase (CMP-forming) (CLS)

## Linked pathways
Glycolysis via Dihydroxyacetone phosphate

## Proteins
Phosphatidate cytidylyltransferase (CdsA-RA, B6IDT4); BcDNA.GH07066 (mino, Q9Y137); 1-acyl-sn-glycerol-3-phosphate acyltransferase (Agpat1, Q9VYJ4); Glycerol-3-phosphate dehydrogenase [NAD(+)], cytoplasmic (Gpdh, Q9VML0); CDP-diacylglycerol--glycerol-3-phosphate 3-phosphatidyltransferase (PL D, Q9VE36); Phosphatidylglycerophosphatase and protein-tyrosine phosphatase 1 (PTPMT1, Q9VCI6); Probable cardiolipin synthase (CMP-forming) (CLS, Q9VBN4)

## Metabolites
CDP-DG(18:1(9Z)/20:1(11Z)); CDP-DG(22:0/22:1(13Z)); CL(18:1(9Z)/20:1(11Z)/22:0/22:1(13Z)); Coenzyme A; Cytidine monophosphate; Cytidine triphosphate; Dihydroxyacetone phosphate; Glycerol 3-phosphate; Gondoyl-CoA; Hydrogen Ion; LPA(18:1(9Z)/0:0); NAD; NADH; Oleoyl-CoA; PA(18:1(9Z)/20:1(11Z)); PG(18:1(9Z)/20:1(11Z)); PGP(18:1(9Z)/20:1(11Z)); Phosphate; Pyrophosphate; Water